One subsystem of Lactobacillus plantarum strain Nizo1837 (Tjmoutinho/Lactobacillus), a genome-scale metabolic model of Lactiplantibacillus plantarum: 43 reactions and 40 genes.
The model file names no subsystems; reactions are grouped by the subsystem or pathway that their identifiers have in BiGG, VMH, KEGG or MetaCyc, so a group may be only a fragment of its pathway.

1. ATP:CMP phosphotransferase, EC 2.7.4.14, 2.7.4.25
   ATP + CMP + H+ <=> ADP + CDP  (cytosol)
   Genes: 1590_._264_._peg_._294

2. 2'-Deoxycytidine diphosphate:oxidized-thioredoxin 2'-oxidoreductase, EC 1.17.4.1
   CDP + trdrd => H2O + dCDP + trdox  (cytosol)
   Genes: 1590_._264_._peg_._1308 and 1590_._264_._peg_._2402 and 1590_._264_._peg_._2403

3. ATP:dCDP phosphotransferase, EC 2.7.4.6
   ATP + dCDP <=> ADP + dCTP  (cytosol)
   Genes: 1590_._264_._peg_._486

4. ATP:dCMP phosphotransferase, EC 2.7.4.14, 2.7.4.25
   ATP + H+ + dCMP <=> ADP + dCDP  (cytosol)
   Genes: 1590_._264_._peg_._294

5. NADPH:oxidized-thioredoxin oxidoreductase, EC 1.6.4.5, 1.8.1.9
   NADPH + H+ + trdox <=> NADP + trdrd  (cytosol)
   Genes: 1590_._264_._peg_._1236 or 1590_._264_._peg_._2469

6. 2'-Deoxyuridine 5'-triphosphate:oxydized-thioredoxin 2'-oxidoreductase, EC 1.17.4.2
   CTP + trdrd => H2O + dCTP + trdox  (cytosol)
   Genes: 1590_._264_._peg_._2166

7. 2'-Deoxyuridine 5'-triphosphate:oxydized-thioredoxin 2'-oxidoreductase, EC 1.17.4.2
   UTP + trdrd => H2O + dUTP + trdox  (cytosol)
   Genes: 1590_._264_._peg_._2166

8. ATP:dUDP phosphotransferase, EC 2.7.4.6
   ATP + dUDP <=> ADP + dUTP  (cytosol)
   Genes: 1590_._264_._peg_._486

9. dUTP nucleotidohydrolase, EC 3.6.1.19, 3.6.1.23
   H2O + dUTP => PPi + 2 H+ + dUMP  (cytosol)
   Genes: 1590_._264_._peg_._2380 or 1590_._264_._peg_._3139

10. ATP:deoxyuridine 5'-phosphotransferase, EC 2.7.1.21
   ATP + Deoxyuridine <=> ADP + H+ + dUMP  (cytosol)
   Genes: 1590_._264_._peg_._1984

11. ATP:dUMP phosphotransferase, EC 2.7.4.4, 2.7.4.9
   ATP + H+ + dUMP <=> ADP + dUDP  (cytosol)
   Genes: 1590_._264_._peg_._1642

12. 5,10-Methylenetetrahydrofolate:dUMP C-methyltransferase, EC 2.1.1.45
   5-10-Methylenetetrahydrofolate + dUMP => dTMP + Dihydrofolate  (cytosol)
   Genes: 1590_._264_._peg_._283

13. ATP:thymidine 5'-phosphotransferase, EC 2.7.1.21
   ATP + Thymidine <=> ADP + H+ + dTMP  (cytosol)
   Genes: 1590_._264_._peg_._1984

14. ATP:dTMP phosphotransferase, EC 2.7.4.12, 2.7.4.13, 2.7.4.9
   ATP + H+ + dTMP <=> ADP + dTDP  (cytosol)
   Genes: 1590_._264_._peg_._2412

15. ATP:dTDP phosphotransferase, EC 2.7.4.6
   ATP + dTDP <=> ADP + TTP  (cytosol)
   Genes: 1590_._264_._peg_._486

16. 2'-Deoxyuridine 5'-diphosphate:oxidized-thioredoxin 2'-oxidoreductase, EC 1.17.4.1
   UDP + trdrd => H2O + dUDP + trdox  (cytosol)
   Genes: 1590_._264_._peg_._1308 and 1590_._264_._peg_._2402 and 1590_._264_._peg_._2403

17. ATP:CDP phosphotransferase, EC 2.7.4.6
   ATP + CDP <=> ADP + CTP  (cytosol)
   Genes: 1590_._264_._peg_._486

18. UTP:ammonia ligase(ADP-forming), EC 6.3.4.2
   ATP + NH3 + UTP <=> ADP + Phosphate + CTP + 2 H+  (cytosol)
   Genes: 1590_._264_._peg_._849 or 1590_._264_._peg_._2482

19. dCMP aminohydrolase, EC 3.5.4.12
   H2O + H+ + dCMP => NH3 + dUMP  (cytosol)
   Genes: 1590_._264_._peg_._2787

20. Orotidine-5'-phosphate:diphosphate phospho-alpha-D-ribosyl-transferase, EC 2.4.2.10
   PRPP + Orotate => PPi + H+ + Orotidylic acid  (cytosol)
   Genes: 1590_._264_._peg_._1327 or 1590_._264_._peg_._1348

21. orotidine-5'-phosphate carboxy-lyase (UMP-forming), EC 4.1.1.23
   H+ + Orotidylic acid => CO2 + UMP  (cytosol)
   Genes: 1590_._264_._peg_._1328

22. GTP:uridine 5'-phosphotransferase, EC 2.7.1.48
   GTP + Uridine <=> GDP + H+ + UMP  (cytosol)
   Genes: 1590_._264_._peg_._1690

23. ATP:UMP phosphotransferase, EC 2.7.4.14, 2.7.4.22, 2.7.4.4
   ATP + H+ + UMP <=> ADP + UDP  (cytosol)
   Genes: 1590_._264_._peg_._1049 or 1590_._264_._peg_._1642

24. ATP:uridine 5'-phosphotransferase, EC 2.7.1.48
   ATP + Uridine <=> ADP + H+ + UMP  (cytosol)
   Genes: 1590_._264_._peg_._1690

25. ITP:uridine 5'-phosphotransferase, EC 2.7.1.48
   ITP + Uridine <=> H+ + IDP + UMP  (cytosol)
   Genes: 1590_._264_._peg_._1690

26. ITP:cytidine 5'-phosphotransferase, EC 2.7.1.48
   ITP + Cytidine <=> CMP + H+ + IDP  (cytosol)
   Genes: 1590_._264_._peg_._294

27. (S)-Dihydroorotate amidohydrolase, EC 3.5.2.3
   H2O + S-Dihydroorotate <=> H+ + N-Carbamoyl-L-aspartate  (cytosol)
   Genes: 1590_._264_._peg_._1332

28. GTP:cytidine 5'-phosphotransferase, EC 2.7.1.-, 2.7.1.48
   GTP + Cytidine <=> GDP + CMP + H+  (cytosol)
   Genes: 1590_._264_._peg_._1690

29. 2',3'-Cyclic CMP 3'-nucleotidohydrolase, EC 3.1.4.16
   H2O + 2',3'-Cyclic CMP => H+ + 3'-CMP  (cytosol)
   Genes: 1590_._264_._peg_._3145

30. 5,6-Dihydrouracil:NAD+ oxidoreductase, EC 1.3.1.1
   NAD + Hydrouracil <=> NADH + H+ + Uracil  (cytosol)
   Genes: 1590_._264_._peg_._2932

31. uracil hydro-lyase (adding D-ribose 5-phosphate;pseudouridine-5'-phosphate-forming), EC 3.2.-.-, 4.2.1.70
   Uracil + ribose-5-phosphate => H2O + Pseudouridine 5'-phosphate  (cytosol)
   Genes: 1590_._264_._peg_._1492 and 1590_._264_._peg_._1920 and 1590_._264_._peg_._299

32. UMP:diphosphate phospho-alpha-D-ribosyltransferase, EC 2.4.2.9
   Uracil + PRPP => PPi + H+ + UMP  (cytosol)
   Genes: (1590_._264_._peg_._1334 or 1590_._264_._peg_._1491) and 1590_._264_._peg_._1979

33. Uridine:phosphate alpha-D-ribosyltransferase, EC 2.4.2.2, 2.4.2.3
   Phosphate + Uridine <=> Uracil + Ribose 1-phosphate  (cytosol)
   Genes: 1590_._264_._peg_._586

34. 2',3'-Cyclic UMP 3'-nucleotidohydrolase, EC 3.1.4.16
   H2O + 2',3'-Cyclic UMP => H+ + 3'-UMP  (cytosol)
   Genes: 1590_._264_._peg_._3145

35. hydrogen-carbonate:L-glutamine amido-ligase (ADP-forming, carbamate-phosphorylating), EC 6.3.5.5
   H2O + 2 ATP + L-Glutamine + H2CO3 => 2 ADP + Phosphate + L-Glutamate + 2 H+ + Carbamoylphosphate  (cytosol)
   Genes: (1590_._264_._peg_._1330 or 1590_._264_._peg_._1489 or 1590_._264_._peg_._823) and (1590_._264_._peg_._1331 or 1590_._264_._peg_._1490 or 1590_._264_._peg_._822)

36. Carbamoyl-phosphate:L-aspartate carbamoyltransferase, EC 2.1.3.2
   L-Aspartate + Carbamoylphosphate => Phosphate + H+ + N-Carbamoyl-L-aspartate  (cytosol)
   Genes: 1590_._264_._peg_._1333

37. ATP:cytidine 5'-phosphotransferase, EC 2.7.1.-, 2.7.1.213, 2.7.1.48
   ATP + Cytidine <=> ADP + CMP + H+  (cytosol)
   Genes: 1590_._264_._peg_._1690

38. Deoxycytidine aminohydrolase, EC 3.5.4.14, 3.5.4.5
   H2O + H+ + Deoxycytidine => NH3 + Deoxyuridine  (cytosol)
   Genes: 1590_._264_._peg_._1654

39. Cytidine aminohydrolase, EC 3.5.4.5
   H2O + H+ + Cytidine => NH3 + Uridine  (cytosol)
   Genes: 1590_._264_._peg_._1654

40. 5,6-Dihydrothymine:NAD+ oxidoreductase, EC 1.3.1.1
   NAD + Dihydrothymine <=> NADH + H+ + Thymine  (cytosol)
   Genes: 1590_._264_._peg_._2932

41. ATP:UDP phosphotransferase, EC 2.7.4.6
   ATP + UDP <=> ADP + UTP  (cytosol)
   Genes: 1590_._264_._peg_._486

42. UTP:L-glutamine amido-ligase (ADP-forming), EC 6.3.4.2
   H2O + ATP + L-Glutamine + UTP => ADP + Phosphate + L-Glutamate + CTP + 2 H+  (cytosol)
   Genes: 1590_._264_._peg_._849 or 1590_._264_._peg_._2482

43. UTP:cytidine 5'-phosphotransferase, EC 2.7.1.48
   UTP + Cytidine <=> UDP + CMP + H+  (cytosol)
   Genes: 1590_._264_._peg_._1690

Subsystem: Pyrimidine metabolism